AGORA2 Helicobacter pylori GAM254Ai: CoA synthesis
Organism: Helicobacter pylori GAM254Ai
11 reactions and 10 genes.
Reactions are grouped by the subsystem they have in other AGORA2 strains.

reaction | equation | compartment | EC | gene rule | PMID
acyl-carrier protein synthase | apoprotein + Coenzyme A -> acyl carrier protein + proton + adenosine 3,5-bismonophosphate(4-) | cytoplasm | 2.7.8.7 | HMPREF1415_RS09180 | -
3-methyl-2-oxobutanoate hydroxymethyltransferase | 3-methyl-2-oxobutanoate + Water + 5,10-Methylenetetrahydrofolate -> 2-Dehydropantoate + 5,6,7,8-Tetrahydrofolate | cytoplasm | 2.1.2.11 | 1159043.3.267.peg | -
2 dehydropantoate 2 reductase | 2-Dehydropantoate + proton + Nicotinamide adenine dinucleotide phosphate - reduced <-> Nicotinamide adenine dinucleotide phosphate + (R)-Pantoate | cytoplasm | 1.1.1.169 | WP_025453645.1 or HMPREF1415_RS05610 | -
pantothenate synthase | beta-alanine + ATP + (R)-Pantoate -> AMP + proton + (R)-Pantothenate + Diphosphate | cytoplasm | 6.3.2.1 | 1159043.3.1156.peg | -
Pantothenate Kinase | ATP + (R)-Pantothenate -> D-4-Phosphopantothenate + ADP + proton | cytoplasm | 2.7.1.33 | 1159043.3.709_9.peg | -
Phosphopantothenate-Cysteine Ligase | D-4-Phosphopantothenate + ATP + L-cysteine -> N-((R)-4-Phosphopantothenoyl)-L-cysteine + AMP + proton + Diphosphate | cytoplasm | 6.3.2.-, 6.3.2.5 | HMPREF1415_RS09010 | -
Phosphopantothenoylcysteine Decarboxylase | N-((R)-4-Phosphopantothenoyl)-L-cysteine + proton -> Carbon dioxide + Pantetheine 4-phosphate | cytoplasm | 4.1.1.36 | 1159043.3.729.peg | -
Phosphopantetheine Adenylyltransferase (Ec 2.7.7.3) | ATP + proton + Pantetheine 4-phosphate -> Dephospho-CoA + Diphosphate | cytoplasm | - | 1159043.3.58_15.peg | -
Dephospho Coenzyme A Kinase | ATP + Dephospho-CoA -> ADP + Coenzyme A + proton | cytoplasm | 2.7.1.24 | 1159043.3.738_12.peg | -
ATP:Pantothenate 4-Phosphotransferase | ATP + pantetheine <-> ADP + proton + Pantetheine 4-phosphate | cytoplasm | 2.7.1.33 | 1159043.3.709_9.peg | -
(R)-4-Phosphopantothenate:L-Cysteine Ligase Ec:6.3.2.5 | D-4-Phosphopantothenate + CTP + L-cysteine -> N-((R)-4-Phosphopantothenoyl)-L-cysteine + CMP + proton + Diphosphate | cytoplasm | 6.3.2.5 | 1159043.3.729.peg | -

Genes: HMPREF1415_RS09180, 1159043.3.738_12.peg, WP_025453645.1, HMPREF1415_RS05610, 1159043.3.267.peg, 1159043.3.1156.peg, 1159043.3.709_9.peg, 1159043.3.729.peg, HMPREF1415_RS09010, 1159043.3.58_15.peg